Cardiolipin Biosynthesis CL(i-13:0/i-24:0/i-21:0/i-18:0) (SMP0060788, PW061738)

Organism: Homo sapiens
Category: Disease

Steps
1. NADH + Dihydroxyacetone phosphate + Hydrogen Ion => NAD + Glycerol 3-phosphate; catalyst: Glycerol-3-phosphate dehydrogenase [NAD(+)], cytoplasmic (GPD1)
2. Isotridecanoyl-CoA + Glycerol 3-phosphate => Coenzyme A + LPA(i-13:0/0:0); catalyst: Glycerol-3-phosphate acyltransferase 1, mitochondrial (GPAM)
3. Isotetracosanoyl-CoA + LPA(i-13:0/0:0) => Coenzyme A + PA(i-13:0/i-24:0); catalyst: 1-acyl-sn-glycerol-3-phosphate acyltransferase epsilon (AGPAT5)
4. Cytidine triphosphate + PA(i-13:0/i-24:0) => CDP-DG(i-13:0/i-24:0) + Pyrophosphate; catalyst: Phosphatidate cytidylyltransferase 2 (CDS2); EC 2.7.7.41
5. CDP-DG(i-13:0/i-24:0) + Glycerol 3-phosphate => Cytidine monophosphate + PGP(i-13:0/i-24:0); catalyst: CDP-diacylglycerol--glycerol-3-phosphate 3-phosphatidyltransferase, mitochondrial (PGS1); EC 2.7.8.5
6. Water + PGP(i-13:0/i-24:0) => PG(i-13:0/i-24:0) + Phosphate; catalyst: Phosphatidylglycerophosphatase and protein-tyrosine phosphatase 1 (PTPMT1)
7. PG(i-13:0/i-24:0) + CDP-DG(i-21:0/i-18:0) => Cytidine monophosphate + CL(i-13:0/i-24:0/i-21:0/i-18:0); catalyst: Cardiolipin synthase (CRLS1)

Linked pathways
Glycolysis via Dihydroxyacetone phosphate

Proteins
Phosphatidate cytidylyltransferase 2 (CDS2, O95674); Cardiolipin synthase (CRLS1, Q9UJA2); CDP-diacylglycerol--glycerol-3-phosphate 3-phosphatidyltransferase, mitochondrial (PGS1, Q32NB8); Glycerol-3-phosphate acyltransferase 1, mitochondrial (GPAM, Q9HCL2); Glycerol-3-phosphate dehydrogenase [NAD(+)], cytoplasmic (GPD1, P21695); Phosphatidylglycerophosphatase and protein-tyrosine phosphatase 1 (PTPMT1, Q8WUK0); 1-acyl-sn-glycerol-3-phosphate acyltransferase epsilon (AGPAT5, Q9NUQ2)

Metabolites
CDP-DG(i-13:0/i-24:0); CDP-DG(i-21:0/i-18:0); CL(i-13:0/i-24:0/i-21:0/i-18:0); Coenzyme A; Cytidine monophosphate; Cytidine triphosphate; Dihydroxyacetone phosphate; Glycerol 3-phosphate; Hydrogen Ion; Isotetracosanoyl-CoA; Isotridecanoyl-CoA; LPA(i-13:0/0:0); NAD; NADH; PA(i-13:0/i-24:0); PG(i-13:0/i-24:0); PGP(i-13:0/i-24:0); Phosphate; Pyrophosphate; Water

Description
Cardiolipin (CL) is an important component of the inner mitochondrial membrane where it constitutes about 20% of the total lipid composition. It is essential for the optimal function of numerous enzymes that are involved in mitochondrial energy metabolism. (Wikipedia) Cardiolipin biosynthesis occurs mainly in the mitochondria, but there also exists an alternative synthesis route for CDP-diacylglycerol that takes place in the endoplasmic reticulum. This second route may supplement this pathway. All membrane-localized enzymes are coloured dark green in the image. First, dihydroxyacetone phosphate (or glycerone phosphate) from glycolysis is used by the cytosolic enzyme glycerol-3-phosphate dehydrogenase [NAD(+)] to synthesize sn-glycerol 3-phosphate. Second, the mitochondrial outer membrane enzyme glycerol-3-phosphate acyltransferase esterifies an acyl-group to the sn-1 position of sn-glycerol 3-phosphate to form 1-acyl-sn-glycerol 3-phosphate (lysophosphatidic acid or LPA). Third, the enzyme 1-acyl-sn-glycerol-3-phosphate acyltransferase converts LPA into phosphatidic acid (PA or 1,2-diacyl-sn-glycerol 3-phosphate) by esterifying an acyl-group to the sn-2 position of the glycerol backbone. PA is then transferred to the inner mitochondrial membrane to continue cardiolipin synthesis. Fourth, magnesium-dependent phosphatidate cytidylyltransferase catalyzes the conversion of PA into CDP-diacylglycerol. Fifth, CDP-diacylglycerol--glycerol-3-phosphate 3-phosphatidyltransferase synthesizes phosphatidylglycerophosphate (PGP). Sixth, phosphatidylglycerophosphatase and protein-tyrosine phosphatase dephosphorylates PGP to form phosphatidylglycerol (PG). Last, cardiolipin synthase catalyzes the synthesis of cardiolipin by transferring a phosphatidyl group from a second CDP-diacylglycerol to PG. It requires a divalent metal cation cofactor. Newly synthesized cardiolipins undergo remodeling, a process carried out by the enzyme tafazzin. A mutated tafazzin gene disrupts this post-synthetic remodeling and causes Barth syndrome (BTHS), an X-linked human disease (PMID: 16973164). BTHS patients seem to lack acyl specificity and consequently, many potential cardiolipin species can exist (PMID: 16226238).

References
PMID 16678169, PMID 21173190, PMID 22409430, PMID 18238778, PMID 16460752, PMID 24549054, PMID 7772607, PMID 14702039, PMID 17974005